One subsystem of iCN718 strain model 470.1288, a genome-scale metabolic model of Acinetobacter baumannii strain 470.1288: 11 reactions and 11 genes.

reaction | equation | compartment | EC | gene rule | PMID
Phosphopentomutase 2 (deoxyribose) | 2-Deoxy-D-ribose 1-phosphate ⇌ 2-Deoxy-D-ribose 5-phosphate | cytosol | 5.4.2.7 | - | -
Deoxyribose-phosphate aldolase | 2-Deoxy-D-ribose 5-phosphate → Acetaldehyde + Glyceraldehyde 3-phosphate | cytosol | 4.1.2.4 | - | -
Transketolase | Alpha-D-Ribose 5-phosphate + D-Xylulose 5-phosphate ⇌ Glyceraldehyde 3-phosphate + Sedoheptulose 7-phosphate | cytosol | 2.2.1.1 | ABAYE2116 or (ABAYE2823 and ABAYE2824) | -
Transketolase | D-Erythrose 4-phosphate + D-Xylulose 5-phosphate ⇌ D-Fructose 6-phosphate + Glyceraldehyde 3-phosphate | cytosol | 2.2.1.1 | ABAYE2116 or (ABAYE2823 and ABAYE2824) | -
Transaldolase | Glyceraldehyde 3-phosphate + Sedoheptulose 7-phosphate ⇌ D-Erythrose 4-phosphate + D-Fructose 6-phosphate | cytosol | 2.2.1.2 | ABAYE1510 | -
Gluconokinase | ATP C10H12N5O13P3 + D-Gluconate → 6-Phospho-D-gluconate + ADP C10H12N5O10P2 + H+ | cytosol | 2.7.1.12 | ABAYE3278 | -
6-phosphogluconate dehydratase | 6-Phospho-D-gluconate → 2-Dehydro-3-deoxy-D-gluconate 6-phosphate + H2O | cytosol | 4.2.1.12 | ABAYE3281 | -
2-dehydro-3-deoxy-phosphogluconate aldolase | 2-Dehydro-3-deoxy-D-gluconate 6-phosphate → Glyceraldehyde 3-phosphate + Pyruvate | cytosol | 4.1.2.14, 4.1.2.55 | ABAYE3280 | -
Phosphopentomutase | Alpha-D-Ribose 1-phosphate ⇌ Alpha-D-Ribose 5-phosphate | cytosol | 5.4.2, 5.4.2.2, 5.4.2.7 | ABAYE2928 or ABAYE3800 | -
Ribose-5-phosphate isomerase | Alpha-D-Ribose 5-phosphate ⇌ D-Ribulose 5-phosphate | cytosol | 5.3.1.6 | ABAYE1650 | -
Ribulose 5-phosphate 3-epimerase | D-Ribulose 5-phosphate ⇌ D-Xylulose 5-phosphate | cytosol | 5.1.3.1 | ABAYE3114 | -

Genes: ABAYE3114, ABAYE1650, ABAYE2116, ABAYE2823, ABAYE2824, ABAYE1510, ABAYE3280, ABAYE3278, ABAYE3281, ABAYE2928, ABAYE3800

Subsystem: Pentose phosphate pathway